gapseq_com (YunliEricHsieh/IMIC): urea cycle
Organism: an organism or community that the file does not name
6 reactions and 9 genes.
The model file names no subsystems; reactions are grouped by the subsystem or pathway that their identifiers have in BiGG, VMH, KEGG or MetaCyc, so a group may be only a fragment of its pathway.

reaction | equation | compartment | EC | gene rule | PMID
L-Arginine amidinohydrolase | L-Arginine-c0 + H2O-c0 -> Urea-c0 + Ornithine-c0 | c 8 | - | HLX50_07965 | -
Carbamoyl-phosphate:L-ornithine carbamoyltransferase | Carbamoylphosphate-c0 + Ornithine-c0 -> H+-c0 + Citrulline-c0 + Phosphate-c0 | c 8 | - | HLX50_05325 | -
Carbamoyl-phosphate:L-ornithine carbamoyltransferase | H+-c0 + Citrulline-c0 + Phosphate-c0 -> Carbamoylphosphate-c0 + Ornithine-c0 | c 8 | - | - | -
L-Citrulline:L-aspartate ligase (AMP-forming) | L-Aspartate-c0 + ATP-c0 + Citrulline-c0 -> 2 H+-c0 + PPi-c0 + L-Argininosuccinate-c0 + AMP-c0 | c 8 | - | HLX50_10965 | -
2-(Nomega-L-arginino)succinate arginine-lyase (fumarate-forming) | L-Argininosuccinate-c0 -> Fumarate-c0 + L-Arginine-c0 | c 8 | - | HLX50_01105 | -
2-(Nomega-L-arginino)succinate arginine-lyase (fumarate-forming) | Fumarate-c0 + L-Arginine-c0 -> L-Argininosuccinate-c0 | c 8 | - | HLX50_05355 or HLX50_09775 or HLX50_10420 or HLX50_18945 or HLX50_19225 | -

Genes: HLX50_07965, HLX50_01105, HLX50_05325, HLX50_10965, HLX50_05355, HLX50_09775, HLX50_10420, HLX50_18945, HLX50_19225